A KEGG organism pathway
Organism: Lacinutrix sp. 5H-3-7-4 (Prokaryotes > Bacteria > Bacteroidota > Lacinutrix)
Genes are placed on KEGG's reference pathway by orthology. The organism may not use every step.
Only part of this genome's gene assignments is listed here.

Reaction sequence 1
1) Pyruvate + Thiamin diphosphate => 2-(alpha-Hydroxyethyl)thiamine diphosphate. Pyruvate + Thiamin diphosphate <=> 2-(alpha-Hydroxyethyl)thiamine diphosphate + CO2 (R00014, EC 1.2.4.1). Catalysed by pyruvate dehydrogenase E1 component subunit alpha: Lacal_1686; pyruvate dehydrogenase E1 component subunit beta: Lacal_1477.
2) 2-(alpha-Hydroxyethyl)thiamine diphosphate + Enzyme N6-(lipoyl)lysine <=> [Dihydrolipoyllysine-residue acetyltransferase] S-acetyldihydrolipoyllysine + Thiamin diphosphate (R03270, EC 1.2.4.1). Catalysed by pyruvate dehydrogenase E1 component subunit alpha: Lacal_1686; pyruvate dehydrogenase E1 component subunit beta: Lacal_1477.
3) [Dihydrolipoyllysine-residue acetyltransferase] S-acetyldihydrolipoyllysine <=> Acetyl-CoA + Enzyme N6-(dihydrolipoyl)lysine. Acetyl-CoA + Enzyme N6-(dihydrolipoyl)lysine <=> CoA + [Dihydrolipoyllysine-residue acetyltransferase] S-acetyldihydrolipoyllysine (R02569, EC 2.3.1.12). Catalysed by pyruvate dehydrogenase E2 component (dihydrolipoyllysine-residue acetyltransferase): Lacal_1687.
* Alternative to steps 1-3: Pyruvate => Acetyl-CoA. Pyruvate + CoA + NAD+ <=> Acetyl-CoA + CO2 + NADH + H+ (R00209, EC 1.2.1.104). Catalysed by pyruvate dehydrogenase E1 component subunit alpha: Lacal_1686; pyruvate dehydrogenase E1 component subunit beta: Lacal_1477; dihydrolipoyl dehydrogenase: Lacal_2231, Lacal_2688; pyruvate dehydrogenase E2 component (dihydrolipoyllysine-residue acetyltransferase): Lacal_1687.
4) Enzyme N6-(dihydrolipoyl)lysine <=> Enzyme N6-(lipoyl)lysine. Enzyme N6-(dihydrolipoyl)lysine + NAD+ <=> Enzyme N6-(lipoyl)lysine + NADH + H+ (R07618, EC 1.8.1.4). Catalysed by dihydrolipoyl dehydrogenase: Lacal_2231, Lacal_2688.

Reaction sequence 2
1) Phosphoenolpyruvate + CO2 => Oxaloacetate. Orthophosphate + Oxaloacetate <=> H2O + Phosphoenolpyruvate + CO2 (R00345, EC 4.1.1.31). Catalysed by phosphoenolpyruvate carboxylase: Lacal_0599.
2) Oxaloacetate <=> (S)-Malate. (S)-Malate + NAD+ <=> Oxaloacetate + NADH + H+ (R00342, EC 1.1.1.37). Catalysed by malate dehydrogenase: Lacal_0359.

Further reactions
* (S)-Malate <=> Pyruvate + CO2. (S)-Malate + NADP+ <=> Pyruvate + CO2 + NADPH + H+ (R00216, EC 1.1.1.40). Catalysed by malate dehydrogenase (oxaloacetate-decarboxylating)(NADP+): Lacal_1375.
* Pyruvate <=> Phosphoenolpyruvate. ATP + Pyruvate + H2O <=> AMP + Phosphoenolpyruvate + Orthophosphate (R00199, EC 2.7.9.2). Catalysed by pyruvate, water dikinase: Lacal_2456.
* Phosphoenolpyruvate => Pyruvate. ATP + Pyruvate <=> ADP + Phosphoenolpyruvate (R00200, EC 2.7.1.40). Catalysed by pyruvate kinase: Lacal_0957.
* Acetate <=> Acetyl adenylate. ATP + Acetate <=> Diphosphate + Acetyl adenylate (R00316, EC 6.2.1.1). Catalysed by acetyl-CoA synthetase: Lacal_2775.
* Acetyl adenylate <=> Acetyl-CoA. Acetyl adenylate + CoA <=> AMP + Acetyl-CoA (R00236, EC 6.2.1.1). Catalysed by acetyl-CoA synthetase: Lacal_2775.
* Acetyl-CoA => Acetoacetyl-CoA. 2 Acetyl-CoA <=> CoA + Acetoacetyl-CoA (R00238, EC 2.3.1.9). Catalysed by acetyl-CoA C-acetyltransferase: Lacal_2604.
* Acetyl-CoA => (S)-Malate. (S)-Malate + CoA <=> Acetyl-CoA + H2O + Glyoxylate (R00472, EC 2.3.3.9). Catalysed by malate synthase: Lacal_0194.
* Pyruvate => Oxaloacetate. ATP + Pyruvate + HCO3- <=> ADP + Orthophosphate + Oxaloacetate (R00344, EC 6.4.1.1). Catalysed by pyruvate carboxylase: Lacal_0189.
* Acetyl-CoA => Malonyl-CoA. ATP + Acetyl-CoA + HCO3- <=> ADP + Orthophosphate + Malonyl-CoA (R00742, EC 6.4.1.2). Catalysed by acetyl-CoA carboxylase, biotin carboxylase subunit: Lacal_0962; acetyl-CoA carboxylase carboxyl transferase subunit alpha: Lacal_0043; acetyl-CoA carboxylase carboxyl transferase subunit beta: Lacal_0529; acetyl-CoA carboxylase biotin carboxyl carrier protein: Lacal_0963.
* Acetyl-CoA => alpha-Isopropylmalate. alpha-Isopropylmalate + CoA <=> Acetyl-CoA + 3-Methyl-2-oxobutanoic acid + H2O (R01213, EC 2.3.3.13). Catalysed by 2-isopropylmalate synthase: Lacal_0595.
* Oxaloacetate <=> Phosphoenolpyruvate. ATP + Oxaloacetate <=> ADP + Phosphoenolpyruvate + CO2 (R00341, EC 4.1.1.49). Catalysed by phosphoenolpyruvate carboxykinase (ATP): Lacal_1277.
* Phosphoenolpyruvate => Pyruvate. Nucleoside triphosphate + Pyruvate <=> NDP + Phosphoenolpyruvate (R02320, EC 2.7.1.40). Catalysed by pyruvate kinase: Lacal_0957.
* (S)-Malate <=> Fumarate. (S)-Malate <=> Fumarate + H2O (R01082, EC 4.2.1.2). Catalysed by fumarate hydratase, class II: Lacal_2348.
* (S)-Malate <=> Oxaloacetate. (S)-Malate + FAD <=> Oxaloacetate + FADH2 (R01257, EC 1.1.5.4). Catalysed by malate dehydrogenase (quinone): Lacal_2939.
* Ethanol <=> Acetaldehyde. Ethanol + NADP+ <=> Acetaldehyde + NADPH + H+ (R00746, EC 1.1.1.2). Catalysed by alcohol dehydrogenase (NADP+): Lacal_2460.
* Acetaldehyde <=> Acetate. Acetaldehyde + NAD+ + H2O <=> Acetate + NADH + H+ (R00710, EC 1.2.1.3). Catalysed by aldehyde dehydrogenase (NAD+): Lacal_2297.
* Acetaldehyde <=> Acetate. Acetaldehyde + NADP+ + H2O <=> Acetate + NADPH + H+ (R00711, EC 1.2.1.-). Catalysed by aldehyde dehydrogenase: Lacal_2209.
* (R)-S-Lactoylglutathione => (R)-Lactate. (R)-S-Lactoylglutathione + H2O <=> Glutathione + (R)-Lactate (R01736, EC 3.1.2.6). Catalysed by hydroxyacylglutathione hydrolase: Lacal_2804.
* (R)-S-Lactoylglutathione <=> Methylglyoxal. (R)-S-Lactoylglutathione <=> Glutathione + Methylglyoxal (R02530, EC 4.4.1.5). Catalysed by lactoylglutathione lyase: Lacal_0191.

This pathway is Pyruvate metabolism - Lacinutrix sp. 5H-3-7-4.
KEGG pathway lan00620
Class: Metabolism > Carbohydrate metabolism

Modules complete in this genome
* CAM (Crassulacean acid metabolism), dark (M00168)
* Pyruvate oxidation, pyruvate => acetyl-CoA (M00307)
